84023.0 (lanl/friendlyNets): Transport
Organism: Clostridium autoethanogenum
116 reactions and 114 genes.
The model file names no subsystems; reactions are grouped by the subsystem or pathway that their identifiers have in BiGG, VMH, KEGG or MetaCyc, so a group may be only a fragment of its pathway.

1. ADNt2r (rxn05318_c0)
   H+ [extracellular space] + Adenosine [extracellular space] <=> Adenosine [cytosol] + H+ [cytosol]
   Genes: WP_013238469.1

2. nitrite transport in via proton symport, reversible (rxn05625_c0)
   Nitrite [extracellular space] + H+ [extracellular space] <=> Nitrite [cytosol] + H+ [cytosol]
   Genes: WP_029169938.1

3. Nitrate reductase (Menaquinol-8) (periplasm) (rxn09003_c0)
   Nitrate [cytosol] + Menaquinol 8 [cytosol] + 2 H+ [cytosol] <=> Menaquinone 8 [cytosol] + H2O [cytosol] + 2 H+ [extracellular space] + Nitrite [cytosol]
   Genes: WP_023161837.1

4. Nitrate reductase cytochrome-c type (2 protons translocated) (rxn14427_c0)
   Cytochrome-C-red [cytosol] + 3 H+ [extracellular space] + Nitrate [cytosol] <=> Cytochrome-C-ox [cytosol] + H2O [cytosol] + Nitrite [cytosol]
   Genes: WP_023161837.1 or WP_013239099.1

5. D-galactose transport via ABC system (rxn05162_c0)
   Galactose [extracellular space] + H2O [cytosol] + ATP [cytosol] => Galactose [cytosol] + ADP [cytosol] + Phosphate [cytosol] + H+ [cytosol]
   Genes: WP_023162946.1

6. L-methionine R-oxide transport via ABC system (rxn05614_c0)
   L-methionine R-oxide [extracellular space] + H2O [cytosol] + ATP [cytosol] => L-methionine R-oxide [cytosol] + ADP [cytosol] + Phosphate [cytosol] + H+ [cytosol]
   Genes: (WP_013237307.1 or WP_013237143.1) and (WP_013239840.1 or WP_013237308.1)

7. Lead (Pb+2) ABC transporter (rxn10344_c0)
   Pb [cytosol] + H2O [cytosol] + ATP [cytosol] => Pb [extracellular space] + ADP [cytosol] + Phosphate [cytosol] + H+ [cytosol]
   Genes: WP_013239138.1

8. glycine transport in/out via proton symport (rxn05582_c0), EC 2.A.3.1.-
   Glycine [extracellular space] + H+ [extracellular space] <=> Glycine [cytosol] + H+ [cytosol]
   Genes: WP_023162641.1 or WP_013240655.1

9. deoxyuridine transport in via proton symport (periplasm) (rxn08376_c0)
   Deoxyuridine [extracellular space] + H+ [extracellular space] <=> Deoxyuridine [cytosol] + H+ [cytosol]
   Genes: WP_013238469.1

10. phosphate ABC transporter permease protein (rxn11268_c0)
   PPi [cytosol] + H+ [cytosol] => PPi [extracellular space] + H+ [extracellular space]
   Genes: WP_013237910.1

11. salicin transport via PEP:Pyr PTS (rxn05647_c0)
   Salicin [extracellular space] + Phosphoenolpyruvate [cytosol] <=> Salicin-6P [cytosol] + Pyruvate [cytosol]
   Genes: WP_013240642.1

12. D-glucosamine transport via PEP:Pyr PTS (rxn05569_c0)
   GLUM [extracellular space] + Phosphoenolpyruvate [cytosol] <=> D-Glucosamine phosphate [cytosol] + Pyruvate [cytosol]
   Genes: WP_013240642.1

13. D-fructose transport via PEP:Pyr PTS (rxn05560_c0)
   D-Fructose [extracellular space] + Phosphoenolpyruvate [cytosol] <=> D-fructose-1-phosphate [cytosol] + Pyruvate [cytosol]
   Genes: WP_013238712.1 or WP_013238712.1 or WP_013240642.1 or WP_013238712.1

14. mannitol transport via PEP:Pyr PTS (rxn05617_c0)
   D-Mannitol [extracellular space] + Phosphoenolpyruvate [cytosol] <=> D-mannitol-1-phosphate [cytosol] + Pyruvate [cytosol]
   Genes: WP_013240642.1

15. maltose transport via PEP:Pyr PTS (rxn05607_c0)
   Maltose [extracellular space] + Phosphoenolpyruvate [cytosol] <=> maltose-6-phosphate [cytosol] + Pyruvate [cytosol]
   Genes: WP_013240642.1

16. sucrose transport via PEP:Pyr PTS (rxn05655_c0)
   Sucrose [extracellular space] + Phosphoenolpyruvate [cytosol] <=> 6-Phosphosucrose [cytosol] + Pyruvate [cytosol]
   Genes: WP_013240642.1

17. Galactitol transport via PEP:Pyr PTS (rxn05567_c0)
   Dulcose [extracellular space] + Phosphoenolpyruvate [cytosol] <=> Galactitol 1-phosphate [cytosol] + Pyruvate [cytosol]
   Genes: WP_013240642.1

18. N-Acetyl-D-glucosamine transport via PEP:Pyr PTS (rxn05485_c0)
   N-Acetyl-D-glucosamine [extracellular space] + Phosphoenolpyruvate [cytosol] <=> N-Acetyl-D-glucosamine 6-phosphate [cytosol] + Pyruvate [cytosol]
   Genes: WP_013240642.1

19. arbutin transport via PEP:Pyr PTS (rxn05501_c0)
   Ursin [extracellular space] + Phosphoenolpyruvate [cytosol] <=> Arbutin-6P [cytosol] + Pyruvate [cytosol]
   Genes: WP_013240642.1

20. D-sorbitol transport via PEP:Pyr PTS (periplasm) (rxn09242_c0)
   Sorbitol [extracellular space] + Phosphoenolpyruvate [cytosol] <=> Sorbitol 6-phosphate [cytosol] + Pyruvate [cytosol]
   Genes: WP_013240642.1

21. D-mannose transport via PEP:Pyr PTS (rxn05610_c0)
   D-Mannose [extracellular space] + Phosphoenolpyruvate [cytosol] <=> D-mannose-6-phosphate [cytosol] + Pyruvate [cytosol]
   Genes: WP_013240642.1

22. D-glucose transport via PEP:Pyr PTS (rxn05226_c0)
   D-Glucose [extracellular space] + Phosphoenolpyruvate [cytosol] <=> D-glucose-6-phosphate [cytosol] + Pyruvate [cytosol]
   Genes: WP_023161917.1 or WP_013240642.1 or WP_013238000.1

23. trehalose transport via PEP:Pyr PTS (rxn02005_c0)
   TRHL [extracellular space] + Phosphoenolpyruvate [cytosol] <=> Trehalose 6-phosphate [cytosol] + Pyruvate [cytosol]
   Genes: WP_013240642.1

24. Na+/Proline-L symporter (rxn05221_c0)
   L-Proline [extracellular space] + Na+ [extracellular space] <=> L-Proline [cytosol] + Na+ [cytosol]
   Genes: WP_013238706.1

25. Cadmium-translocating P-type ATPase (rxn05516_c0), EC 3.6.3.3, 3.6.3.46, 3.A.3.-.-
   Cd2+ [cytosol] + H2O [cytosol] + ATP [cytosol] => Cd2+ [extracellular space] + ADP [cytosol] + Phosphate [cytosol] + H+ [cytosol]
   Genes: WP_013239138.1

26. Cob(1)alamin transport via ABC system (periplasm) (rxn08192_c0), EC 3.6.3.33
   Cbl [extracellular space] + H2O [cytosol] + ATP [cytosol] => Cbl [cytosol] + ADP [cytosol] + Phosphate [cytosol] + H+ [cytosol]
   Genes: WP_013237266.1 or WP_023162788.1 or WP_013237265.1

27. INSt2r (rxn05316_c0)
   Inosine [extracellular space] + H+ [extracellular space] <=> H+ [cytosol] + Inosine [cytosol]
   Genes: WP_013238469.1

28. Na+/glutamate symport (rxn05298_c0)
   L-Glutamate [extracellular space] + Na+ [extracellular space] <=> L-Glutamate [cytosol] + Na+ [cytosol]
   Genes: WP_013238731.1 or WP_023162651.1

29. GLUt2 (rxn05297_c0)
   L-Glutamate [extracellular space] + H+ [extracellular space] <=> L-Glutamate [cytosol] + H+ [cytosol]
   Genes: WP_013238731.1

30. Transport of cytidine, extracellular (rxn05198_c0)
   Cytidine [extracellular space] + H+ [extracellular space] <=> H+ [cytosol] + Cytidine [cytosol]
   Genes: WP_013238469.1

31. Transport of thymidine, extracellular (rxn05200_c0)
   Thymidine [extracellular space] + H+ [extracellular space] <=> Thymidine [cytosol] + H+ [cytosol]
   Genes: WP_013238469.1

32. chromate transport out via proton antiport (rxn05526_c0), EC 2.A.51.-.-
   chromate [cytosol] + H+ [extracellular space] <=> chromate [extracellular space] + H+ [cytosol]
   Genes: WP_023162281.1 or WP_023162282.1

33. D-gluconate transport via proton symport, reversible (rxn05571_c0)
   GLCN [extracellular space] + H+ [extracellular space] <=> GLCN [cytosol] + H+ [cytosol]
   Genes: WP_013239460.1 or WP_013236769.1 or WP_013237825.1

34. Ammonia transport via diffusion (rxn05466_c0)
   NH3 [extracellular space] <=> NH3 [cytosol]
   Genes: WP_013237086.1

35. arginine/ornithine antiporter (periplasm) (rxn08153_c0)
   L-Arginine [extracellular space] + Ornithine [cytosol] <=> Ornithine [extracellular space] + L-Arginine [cytosol]
   Genes: WP_029170013.1

36. ARGt2 (rxn05303_c0)
   L-Arginine [extracellular space] + H+ [extracellular space] <=> L-Arginine [cytosol] + H+ [cytosol]
   Genes: WP_013237157.1 or WP_029170014.1 or WP_023162686.1 or WP_013238795.1

37. hexanesulfonate transport via ABC system (rxn05585_c0)
   hexanesulfonate [extracellular space] + H2O [cytosol] + ATP [cytosol] => hexanesulfonate [cytosol] + ADP [cytosol] + Phosphate [cytosol] + H+ [cytosol]
   Genes: WP_023163455.1 or WP_013239300.1

38. phosphate-transporting ATPase (rxn05145_c0), EC 3.6.3.27, 3.A.1.7.-, 7.3.2.1
   Phosphate [extracellular space] + H2O [cytosol] + ATP [cytosol] => ADP [cytosol] + 2 Phosphate [cytosol] + H+ [cytosol]
   Genes: WP_013237907.1 or WP_023161967.1 or WP_013239575.1 or WP_013238383.1 or WP_023162318.1 or WP_013237186.1 or WP_013238973.1 or WP_013239115.1 or WP_023162246.1 or WP_029702491.1 or WP_013238384.1 or WP_023163100.1 or WP_029170052.1 or WP_023163098.1

39. nonpolar-amino-acid-transporting ATPase (rxn05219_c0), EC 3.6.3.22
   L-Methionine [extracellular space] + H2O [cytosol] + ATP [cytosol] => L-Methionine [cytosol] + ADP [cytosol] + Phosphate [cytosol] + H+ [cytosol]
   Genes: WP_023162814.1 or WP_013237142.1 or ((WP_013237307.1 or WP_013237143.1) and (WP_013239840.1 or WP_013237308.1))

40. Transport of citrate, extracellular (rxn05211_c0), EC 2.A.1.6.-
   Citrate [extracellular space] + H+ [extracellular space] <=> Citrate [cytosol] + H+ [cytosol]
   Genes: WP_023162422.1 or WP_013239178.1 or WP_023162635.1

41. Transport of deoxyadenosine, extracellular (rxn05317_c0)
   Deoxyadenosine [extracellular space] + H+ [extracellular space] <=> Deoxyadenosine [cytosol] + H+ [cytosol]
   Genes: WP_013238469.1

42. zinc transport via ABC system (rxn05150_c0), EC 3.A.1.15.-, 7.2.2.s
   Zn2+ [extracellular space] + H2O [cytosol] + ATP [cytosol] => Zn2+ [cytosol] + ADP [cytosol] + Phosphate [cytosol] + H+ [cytosol]
   Genes: WP_242832296.1 or WP_013238870.1 or WP_023162132.1 or WP_023162131.1

43. Uridine permease (rxn05199_c0)
   Uridine [extracellular space] + H+ [extracellular space] <=> H+ [cytosol] + Uridine [cytosol]
   Genes: WP_013238469.1

44. Transport of deoxycytidine, extracellular (rxn05205_c0)
   Deoxycytidine [extracellular space] + H+ [extracellular space] <=> H+ [cytosol] + Deoxycytidine [cytosol]
   Genes: WP_013238469.1

45. melibiose transport in via symport (rxn05612_c0)
   Melibiose [extracellular space] + H+ [extracellular space] <=> Melibiose [cytosol] + H+ [cytosol]
   Genes: WP_013238708.1

46. ethanesulfonate transport via ABC system (rxn05552_c0)
   ethanesulfonate [extracellular space] + H2O [cytosol] + ATP [cytosol] => ethanesulfonate [cytosol] + ADP [cytosol] + Phosphate [cytosol] + H+ [cytosol]
   Genes: WP_023163455.1 or WP_013239300.1

47. ATP phosphohydrolase (taurine-importing) (rxn05172_c0), EC 3.6.3.36, 3.A.1.17.-
   Taurine [extracellular space] + H2O [cytosol] + ATP [cytosol] => Taurine [cytosol] + ADP [cytosol] + Phosphate [cytosol] + H+ [cytosol]
   Genes: WP_023163455.1 or WP_013239300.1

48. D-serine transport via proton symport (rxn05649_c0), EC 2.A.3.1.-
   D-Serine [extracellular space] + H+ [extracellular space] <=> D-Serine [cytosol] + H+ [cytosol]
   Genes: WP_023162641.1 or WP_013240655.1

49. spermidine transport via ABC system (rxn05175_c0), EC 3.6.3.31
   Spermidine [extracellular space] + H2O [cytosol] + ATP [cytosol] => Spermidine [cytosol] + ADP [cytosol] + Phosphate [cytosol] + H+ [cytosol]
   Genes: WP_013238824.1 or WP_023161925.1 or WP_023161924.1 or WP_013238826.1 or WP_023161923.1 or WP_013238823.1 or WP_081442101.1 or WP_023161926.1

50. SERt2 (rxn05307_c0), EC 2.A.42.-.-
   L-Serine [extracellular space] + H+ [extracellular space] <=> L-Serine [cytosol] + H+ [cytosol]
   Genes: WP_023162641.1 or WP_013240655.1

51. D-xylose transport in via proton symport (rxn05671_c0)
   Xylose [extracellular space] + H+ [extracellular space] <=> H+ [cytosol] + Xylose [cytosol]
   Genes: WP_023163452.1 or WP_013239234.1 or WP_023162526.1

52. D-methionine transport via ABC system (rxn05183_c0), EC 7.4.2.j
   D-Methionine [extracellular space] + H2O [cytosol] + ATP [cytosol] => D-Methionine [cytosol] + ADP [cytosol] + Phosphate [cytosol] + H+ [cytosol]
   Genes: (WP_013237307.1 or WP_013237143.1) and (WP_013239840.1 or WP_013237308.1)

53. Aspartate-H+ symport (rxn05217_c0)
   L-Aspartate [extracellular space] + H+ [extracellular space] <=> L-Aspartate [cytosol] + H+ [cytosol]
   Genes: WP_013238731.1

54. deoxyguanosine transport in via proton symport (periplasm) (rxn08323_c0)
   Deoxyguanosine [extracellular space] + H+ [extracellular space] <=> H+ [cytosol] + Deoxyguanosine [cytosol]
   Genes: WP_013238469.1

55. putrescine transport via ABC system (rxn05163_c0), EC 3.6.3.31
   Putrescine [extracellular space] + H2O [cytosol] + ATP [cytosol] => ADP [cytosol] + Phosphate [cytosol] + H+ [cytosol] + Putrescine [cytosol]
   Genes: WP_013238824.1 or WP_023161925.1 or WP_023161924.1 or WP_013238826.1 or WP_023161923.1 or WP_013238823.1 or WP_081442101.1 or WP_023161926.1

56. D-glucuronate transport via proton symport, reversible (rxn05574_c0), EC 2.A.1.14.-
   Glucuronate [extracellular space] + H+ [extracellular space] <=> Glucuronate [cytosol] + H+ [cytosol]
   Genes: WP_023162612.1 or WP_013240533.1

57. Xanthine ion-coupled transport (rxn05202_c0), EC 2.A.40.-.-
   XAN [extracellular space] + H+ [extracellular space] <=> H+ [cytosol] + XAN [cytosol]
   Genes: WP_023161842.1 or WP_023163282.1

58. allantoin transport in via proton symport (rxn05682_c0)
   Allantoin [extracellular space] + H+ [extracellular space] <=> H+ [cytosol] + Allantoin [cytosol]
   Genes: WP_013238576.1 or WP_013240214.1 or WP_023163289.1 or WP_029170046.1

59. riboflavin transport in via proton symport (rxn05645_c0)
   Riboflavin [extracellular space] + H+ [extracellular space] <=> H+ [cytosol] + Riboflavin [cytosol]
   Genes: WP_023162560.1

60. deoxyinosine transport in via proton symport (periplasm) (rxn08343_c0)
   Deoxyinosine [extracellular space] + H+ [extracellular space] <=> Deoxyinosine [cytosol] + H+ [cytosol]
   Genes: WP_013238469.1

61. D-galacturonate transport via proton symport, reversible (rxn05673_c0), EC 2.A.1.14.-
   D-Galacturonate [extracellular space] + H+ [extracellular space] <=> D-Galacturonate [cytosol] + H+ [cytosol]
   Genes: WP_023162612.1 or WP_013240533.1

62. D-alanine transport via proton symport (rxn05494_c0), EC 2.A.3.1.-
   D-Alanine [extracellular space] + H+ [extracellular space] <=> H+ [cytosol] + D-Alanine [cytosol]
   Genes: WP_023162641.1 or WP_013240655.1 or WP_023162641.1 or WP_013240655.1

63. cytosine transport in via proton symport (rxn05527_c0)
   Cytosine [extracellular space] + H+ [extracellular space] <=> H+ [cytosol] + Cytosine [cytosol]
   Genes: WP_013238576.1 or WP_013240214.1 or WP_023163289.1

64. D-galactonate transport via proton symport (periplasm) (rxn08578_c0)
   D-Galactonate [extracellular space] + H+ [extracellular space] <=> D-Galactonate [cytosol] + H+ [cytosol]
   Genes: WP_023163156.1

65. Na+/malate symporter (rxn05207_c0)
   L-Malate [extracellular space] + Na+ [extracellular space] <=> L-Malate [cytosol] + Na+ [cytosol]
   Genes: WP_013239463.1

66. Maltose permease MAL31 (rxn05605_c0), EC 2.A.56.-.-
   H+ [extracellular space] + L-Malate [extracellular space] <=> H+ [cytosol] + L-Malate [cytosol]
   Genes: WP_013239463.1 or WP_023162422.1 or WP_013239178.1 or WP_023162635.1

67. K(+)-importing ATPase (rxn08762_c0), EC 3.6.3.10, 3.6.3.12, 7.2.2.d
   K+ [extracellular space] + H2O [cytosol] + ATP [cytosol] => K+ [cytosol] + ADP [cytosol] + Phosphate [cytosol] + H+ [cytosol]
   Genes: WP_013240553.1 or WP_013240551.1 or WP_013240552.1

68. Thiamine transporter (rxn09657_c0)
   Thiamin [extracellular space] + H+ [extracellular space] <=> Thiamin [cytosol] + H+ [cytosol]
   Genes: WP_013238576.1 or WP_013240214.1 or WP_023163289.1

69. iron (II) transport via diffusion (extracellular to periplasm) (rxn08475_c0)
   Fe2+ [cytosol] <=> Fe2+ [extracellular space]
   Genes: WP_013238063.1

70. Maltose-ABC transport (rxn05170_c0), EC 3.6.3.18, 3.6.3.19, 3.A.1.1.-
   H2O [cytosol] + ATP [cytosol] + Maltose [extracellular space] => Maltose [cytosol] + ADP [cytosol] + Phosphate [cytosol] + H+ [cytosol]
   Genes: WP_013239276.1 or WP_023161949.1

71. Isethionate transport via ABC system (rxn05594_c0)
   Isethionate [extracellular space] + H2O [cytosol] + ATP [cytosol] => Isethionate [cytosol] + ADP [cytosol] + Phosphate [cytosol] + H+ [cytosol]
   Genes: WP_023163455.1 or WP_013239300.1

72. butanesulfonate transport via ABC system (rxn05512_c0)
   butanesulfonate [extracellular space] + H2O [cytosol] + ATP [cytosol] => butanesulfonate [cytosol] + ADP [cytosol] + Phosphate [cytosol] + H+ [cytosol]
   Genes: WP_023163455.1 or WP_013239300.1

73. Inorganic phosphate transporter (rxn05312_c0), EC 2.A.20.-.-
   Phosphate [cytosol] + H+ [cytosol] => Phosphate [extracellular space] + H+ [extracellular space]
   Genes: WP_013237910.1

74. L-tryptophan transport in via proton symport (rxn05663_c0), EC 2.A.3.1.-
   L-Tryptophan [extracellular space] + H+ [extracellular space] <=> L-Tryptophan [cytosol] + H+ [cytosol]
   Genes: WP_013239538.1

75. formate transport in via proton symport (rxn05559_c0)
   Formate [extracellular space] + H+ [extracellular space] <=> Formate [cytosol] + H+ [cytosol]
   Genes: WP_029170173.1

76. formate dehydrogenase (quinone-8: 2 protons) (rxn10114_c0), EC 1.2.2.1
   Ubiquinone-8 [cytosol] + Formate [cytosol] + 3 H+ [cytosol] => Ubiquinol-8 [cytosol] + CO2 [cytosol] + 2 H+ [extracellular space]
   Genes: WP_023162945.1 or WP_081650146.1

77. ATP phosphohydrolase (ferric-ion-transporting) (rxn05195_c0), EC 3.6.3.30, 7.2.2.e
   fe3 [extracellular space] + H2O [cytosol] + ATP [cytosol] => fe3 [cytosol] + ADP [cytosol] + Phosphate [cytosol] + H+ [cytosol]
   Genes: WP_013238375.1

78. Proton sodium antiport (rxn05209_c0)
   H+ [cytosol] + Na+ [extracellular space] <=> H+ [extracellular space] + Na+ [cytosol]
   Genes: WP_023162948.1 or WP_023162948.1 or WP_023162025.1 or WP_013240624.1

79. manganese transport in via proton symport (rxn05618_c0), EC 2.A.55.-.-
   Mn2+ [extracellular space] + H+ [extracellular space] => Mn2+ [cytosol] + H+ [cytosol]
   Genes: WP_029170042.1 or WP_013240062.1 or WP_013240209.1 or WP_013240803.1

80. L-methionine S-oxide transport via ABC system (rxn05613_c0)
   L-Methionine S-oxide [extracellular space] + H2O [cytosol] + ATP [cytosol] => L-Methionine S-oxide [cytosol] + ADP [cytosol] + Phosphate [cytosol] + H+ [cytosol]
   Genes: (WP_013237307.1 or WP_013237143.1) and (WP_013239840.1 or WP_013237308.1)

81. Transport of a-ketoglutarate, extracellular (rxn05493_c0), EC 2.A.1.6.-
   2-Oxoglutarate [extracellular space] + H+ [extracellular space] <=> 2-Oxoglutarate [cytosol] + H+ [cytosol]
   Genes: WP_013239463.1

82. Mercury (Hg+2) ABC transporter (periplasm) (rxn08715_c0)
   Hg2+ [cytosol] + H2O [cytosol] + ATP [cytosol] => Hg2+ [extracellular space] + ADP [cytosol] + Phosphate [cytosol] + H+ [cytosol]
   Genes: WP_013239138.1

83. cysteate transport via ABC system (rxn05599_c0)
   L-Cysteate [extracellular space] + H2O [cytosol] + ATP [cytosol] => L-Cysteate [cytosol] + ADP [cytosol] + Phosphate [cytosol] + H+ [cytosol]
   Genes: WP_023163455.1 or WP_013239300.1

84. nitrate transport in via proton symport (rxn05627_c0)
   Nitrate [extracellular space] + H+ [extracellular space] <=> H+ [cytosol] + Nitrate [cytosol]
   Genes: WP_029169938.1

85. Nitrate reductase (Ubiquinol-8) (periplasm) (rxn09001_c0), EC 1.7.99.4
   2 H+ [cytosol] + Nitrate [cytosol] + Ubiquinol-8 [cytosol] => H2O [cytosol] + 2 H+ [extracellular space] + Nitrite [cytosol] + Ubiquinone-8 [cytosol]
   Genes: WP_023161837.1 or WP_013239099.1

86. Nitrate reductase (Menaquinol-8) (rxn10121_c0)
   H+ [extracellular space] + Nitrate [cytosol] + Menaquinol 8 [cytosol] => H2O [cytosol] + Nitrite [cytosol] + Menaquinone 8 [cytosol]

87. MOPS transport via ABC system (rxn05620_c0)
   MOPS [extracellular space] + H2O [cytosol] + ATP [cytosol] => MOPS [cytosol] + ADP [cytosol] + Phosphate [cytosol] + H+ [cytosol]
   Genes: WP_023163455.1 or WP_013239300.1

88. sulfoacetate transport via ABC system (rxn05656_c0)
   Sulfoacetate [extracellular space] + H2O [cytosol] + ATP [cytosol] => Sulfoacetate [cytosol] + ADP [cytosol] + Phosphate [cytosol] + H+ [cytosol]
   Genes: WP_023163455.1 or WP_013239300.1

89. Biotin ABC transporter (rxn05223_c0)
   BIOT [extracellular space] + H2O [cytosol] + ATP [cytosol] => ADP [cytosol] + Phosphate [cytosol] + H+ [cytosol] + BIOT [cytosol]
   Genes: WP_013239095.1

90. Vitamin ABC transport (rxn05187_c0)
   Vitamin B12 [extracellular space] + H2O [cytosol] + ATP [cytosol] => Vitamin B12 [cytosol] + ADP [cytosol] + Phosphate [cytosol] + H+ [cytosol]
   Genes: WP_013237266.1 or WP_023162788.1 or WP_013237265.1

91. methanesulfonate transport via ABC system (rxn05621_c0)
   methanesulfonate [extracellular space] + H2O [cytosol] + ATP [cytosol] => methanesulfonate [cytosol] + ADP [cytosol] + Phosphate [cytosol] + H+ [cytosol]
   Genes: WP_023163455.1 or WP_013239300.1

92. Uracil permease (rxn05197_c0), EC 2.A.40.-.-
   Uracil [extracellular space] + H+ [extracellular space] <=> H+ [cytosol] + Uracil [cytosol]
   Genes: WP_013237738.1 or WP_013239006.1 or WP_013237738.1 or WP_013239006.1 or WP_023163282.1 or WP_013238576.1 or WP_013240214.1 or WP_023163289.1

93. Potassium uptake (rxn05206_c0), EC 1.A.1.-.-
   K+ [extracellular space] <=> K+ [cytosol]
   Genes: WP_013240844.1

94. Myo-inositol transporter 1 (rxn05593_c0)
   L-Inositol [extracellular space] + H+ [extracellular space] <=> H+ [cytosol] + L-Inositol [cytosol]
   Genes: WP_023163328.1

95. Adenosylcobalamin transport via ABC system (periplasm) (rxn08070_c0), EC 3.6.3.33
   Calomide [extracellular space] + H2O [cytosol] + ATP [cytosol] => ADP [cytosol] + Phosphate [cytosol] + H+ [cytosol] + Calomide [cytosol]
   Genes: WP_023162788.1 or WP_013237265.1 or WP_013237266.1

96. Chloride/proton antiport (rxn08233_c0)
   2 Cl- [extracellular space] + H+ [cytosol] <=> 2 Cl- [cytosol] + H+ [extracellular space]
   Genes: WP_242825674.1

97. H2Ot5 (rxn05319_c0)
   H2O [cytosol] => H2O [extracellular space]

98. O2 transport via diffusion (rxn05468_c0)
   O2 [extracellular space] <=> O2 [cytosol]

99. CO2 transporter via diffusion (rxn05467_c0)
   CO2 [extracellular space] <=> CO2 [cytosol]

100. Glycogen transport via proton symport (rxn12627_c0)
   H+ [extracellular space] + Glycogen [extracellular space] => Glycogen [cytosol] + H+ [cytosol]

101. calcium transport in/out via proton antiporter (rxn05514_c0), EC 2.A.19.-.-
   Ca2+ [extracellular space] + H+ [cytosol] => Ca2+ [cytosol] + H+ [extracellular space]

102. Transport of 7,8-diaminononanoate, extracellular (rxn09689_c0)
   7-8-Diaminononanoate [cytosol] + H+ [cytosol] => H+ [extracellular space] + 7-8-Diaminononanoate [extracellular space]

103. Heme transport via ABC system (rxn05148_c0)
   H2O [cytosol] + ATP [cytosol] + Heme [extracellular space] => ADP [cytosol] + Phosphate [cytosol] + Heme [cytosol] + H+ [cytosol]

104. thiosulfate transport via ABC system (rxn05176_c0), EC 3.6.3.25, 7.3.2.d
   H2O [cytosol] + ATP [cytosol] + H2S2O3 [extracellular space] => ADP [cytosol] + Phosphate [cytosol] + H+ [cytosol] + H2S2O3 [cytosol]

105. 1,2 diacylglycerol transport via flipping (periplasm to cytoplasm, n-C18:0) (rxn07917_c0)
   1,2-Diacyl-sn-glycerol dioctadecanoyl [extracellular space] => 1,2-Diacyl-sn-glycerol dioctadecanoyl [cytosol]

106. Reduced glutathione via ABC system (periplasm) (rxn08676_c0), EC 7.4.2.i
   H2O [cytosol] + ATP [cytosol] + GSH [extracellular space] => ADP [cytosol] + Phosphate [cytosol] + GSH [cytosol] + H+ [cytosol]

107. TRANS-RXNBWI-115525 (rxn29260_c0)
   H+ [cytosol] + fe3 [extracellular space] => H+ [extracellular space] + fe3 [cytosol]

108. Copper transport via ABC system (rxn10481_c0)
   Cu2+ [extracellular space] + H2O [cytosol] + ATP [cytosol] => Cu2+ [cytosol] + ADP [cytosol] + Phosphate [cytosol] + H+ [cytosol]
   Genes: WP_013239138.1

109. Copper-transporting ATPase (rxn05528_c0), EC 3.6.3.-, 3.6.3.4, 3.A.3.-.-
   H2O [cytosol] + ATP [cytosol] + Cu2+ [cytosol] => ADP [cytosol] + Phosphate [cytosol] + Cu2+ [extracellular space] + H+ [cytosol]
   Genes: WP_013239138.1

110. L-lysine transport in via proton symport (periplasm) (rxn08854_c0)
   L-Lysine [extracellular space] + H+ [extracellular space] <=> L-Lysine [cytosol] + H+ [cytosol]
   Genes: WP_013238831.1 or WP_013239084.1

111. L-lysine transport out via proton antiport reversible (rxn05305_c0)
   L-Lysine [cytosol] + H+ [extracellular space] <=> L-Lysine [extracellular space] + H+ [cytosol]
   Genes: WP_023163524.1

112. Cobalt-ABC transport (rxn05166_c0)
   Co2+ [extracellular space] + H2O [cytosol] + ATP [cytosol] => ADP [cytosol] + Phosphate [cytosol] + H+ [cytosol] + Co2+ [cytosol]
   Genes: WP_013238873.1 or WP_013238872.1 or WP_023161996.1

113. cobalt (Co+2) transport via diffusion (extracellular to periplasm) (rxn08241_c0)
   Co2+ [cytosol] <=> Co2+ [extracellular space]
   Genes: WP_023162962.1 or WP_023161751.1

114. magnesium transport in/out via permease (no H+) (rxn05616_c0), EC 1.A.35.-.-
   Mg [cytosol] <=> Mg [extracellular space]
   Genes: WP_023162962.1 or WP_023161751.1

115. Mg2+-importing ATPase (rxn08924_c0), EC 3.6.3.2, 7.2.2.m
   H2O [cytosol] + ATP [cytosol] + Mg [extracellular space] => ADP [cytosol] + Phosphate [cytosol] + H+ [cytosol] + Mg [cytosol]

116. magnesium (Mg+2) transport in/out via proton antiport (periplasm) (rxn08921_c0)
   2 H+ [cytosol] + Mg [extracellular space] => 2 H+ [extracellular space] + Mg [cytosol]